One subsystem of blankName (saracardoso/Metabolic_Models), a genome-scale metabolic model of Homo sapiens: 4034 reactions and 586 genes (part 14 of 22).

- III3Fuc-nLc6Cer [cytosol] → III3Fuc-nLc6Cer [Golgi apparatus]. MAR08335, no gene assigned. MetaNetX MNXR99676. Closed in the default model.
- VI3NeuAc-nLc6Cer [cytosol] → VI3NeuAc-nLc6Cer [Golgi apparatus]. MAR08338, no gene assigned. MetaNetX MNXR95293. Closed in the default model.
- PAP [Golgi apparatus] → PAP [cytosol]. MAR08793, no gene assigned. MetaNetX MNXR102382.
- Pi [Golgi apparatus] → Pi [cytosol]. MAR08834, no gene assigned. MetaNetX MNXR102871.
- IV3NeuAc,III3Fuc-nLc4Cer [cytosol] → IV3NeuAc,III3Fuc-nLc4Cer [Golgi apparatus]. MAR08874, no gene assigned. MetaNetX MNXR99684. Closed in the default model.
- GD1beta [cytosol] → GD1beta [Golgi apparatus]. MAR08880, no gene assigned. MetaNetX MNXR100081. Closed in the default model.
- GD1c [cytosol] ⇌ GD1c [Golgi apparatus]. MAR08882, no gene assigned. MetaNetX MNXR100084.
- GP1calpha [cytosol] → GP1calpha [Golgi apparatus]. MAR08895, no gene assigned. MetaNetX MNXR100394. Closed in the default model.
- GP1c [cytosol] → GP1c [Golgi apparatus]. MAR08897, no gene assigned. MetaNetX MNXR100396. Closed in the default model.
- GQ1balpha [cytosol] ⇌ GQ1balpha [Golgi apparatus]. MAR08900, no gene assigned. MetaNetX MNXR100424.
- GQ1b [cytosol] → GQ1b [Golgi apparatus]. MAR08902, no gene assigned. MetaNetX MNXR100426. Closed in the default model.
- GT1a [cytosol] → GT1a [Golgi apparatus]. MAR08904, no gene assigned. MetaNetX MNXR100439. Closed in the default model.
- mannose [Golgi apparatus] → mannose [cytosol]. MAR08920, no gene assigned. MetaNetX MNXR101402.
- AMP [Golgi apparatus] → AMP [cytosol]. MAR09665, no gene assigned. Closed in the default model.
- phosphatidate-LD-PC pool [Golgi apparatus] → phosphatidate-LD-PC pool [cytosol]. MAR09666, no gene assigned. Closed in the default model.
- phosphatidate-LD-PC pool [cytosol] ⇌ phosphatidate-LD-PC pool [mitochondria]. phosphatidate-LD-PC pool transport(Cytosol to Mitochondria), no gene assigned.
- n5m2masn [Golgi apparatus] ⇌ n5m2masn [cytosol]. MAR09667, no gene assigned.
- n5m2masn [cytosol] ⇌ n5m2masn [extracellular]. MAR09648, no gene assigned.
- glcnac-alpha-1,4-core 2 [Golgi apparatus] → glcnac-alpha-1,4-core 2 [cytosol]. MAR09668, no gene assigned. Closed in the default model.
- glcnac-alpha-1,4-core 2 [cytosol] → glcnac-alpha-1,4-core 2 [extracellular]. MAR09655, no gene assigned. Closed in the default model.
- core 5 [Golgi apparatus] → core 5 [cytosol]. MAR09669, no gene assigned. Closed in the default model.
- core 5 [cytosol] → core 5 [extracellular]. MAR09660, no gene assigned. Closed in the default model.
- core 7 [Golgi apparatus] → core 7 [cytosol]. MAR09670, no gene assigned. Closed in the default model.
- core 7 [cytosol] → core 7 [extracellular]. MAR09661, no gene assigned. Closed in the default model.
- core 8 [Golgi apparatus] → core 8 [cytosol]. MAR09671, no gene assigned. Closed in the default model.
- core 8 [cytosol] → core 8 [extracellular]. MAR09662, no gene assigned. Closed in the default model.
- G00032 [Golgi apparatus] → G00032 [extracellular]. MAR07182, no gene assigned.
- G00022 [Golgi apparatus] → G00022 [extracellular]. MAR07330, no gene assigned.
- (alpha-D-mannosyl)8-beta-D-mannosyl-diacetylchitobiosyl-L-asparagine (protein) [endoplasmic reticulum] → (alpha-D-mannosyl)8-beta-D-mannosyl-diacetylchitobiosyl-L-asparagine (protein) [Golgi apparatus]. MAR07307, no gene assigned. MetaNetX MNXR101324.
- 5beta-cholestan-3alpha,7alpha,12alpha-triol [cytosol] ⇌ 5beta-cholestan-3alpha,7alpha,12alpha-triol [endoplasmic reticulum]. MAR01809, no gene assigned. MetaNetX MNXR105242.
- ceramide pool [cytosol] ⇌ ceramide pool [endoplasmic reticulum]. MAR00730, encoded by VAPA or CERT1 or VAPB or CSNK1G2 or PPM1L or PRKD1. PMID 10856719. MetaNetX MNXR96644.
- glucosylceramide pool [cytosol] → glucosylceramide pool [endoplasmic reticulum]. MAR00768, encoded by CERT1. PMID 10856719.
- SM pool [cytosol] → SM pool [endoplasmic reticulum]. MAR00771, no gene assigned. MetaNetX MNXR104488. Closed in the default model.
- 5(S)-HETE [cytosol] → 5(S)-HETE [endoplasmic reticulum]. MAR00966, no gene assigned. Closed in the default model.
- 5-oxo-6-trans-LTB4 [cytosol] ⇌ 5-oxo-6-trans-LTB4 [endoplasmic reticulum]. MAR01143, no gene assigned.
- 5-oxo-(6E)-12-epi-LTB4 [cytosol] ⇌ 5-oxo-(6E)-12-epi-LTB4 [endoplasmic reticulum]. MAR01189, no gene assigned.
- 10,11-dihydro-20-trihydroxy-LTB4 [endoplasmic reticulum] → 10,11-dihydro-20-trihydroxy-LTB4 [cytosol]. MAR01240, no gene assigned.
- 20-CoA-20-oxo-LTB4 [cytosol] → 20-CoA-20-oxo-LTB4 [endoplasmic reticulum]. MAR01252, no gene assigned. Closed in the default model.
- 10,11-dihydro-LTB4-CoA [cytosol] → 10,11-dihydro-LTB4-CoA [endoplasmic reticulum]. MAR01269, no gene assigned.
- 2 H+ [cytosol] + prostaglandin G1 [cytosol] → H2O [endoplasmic reticulum] + prostaglandin H1 [cytosol]. MAR01392 (EC 1.14.99.1), encoded by PTGS2 or PTGS1. Closed in the default model.
- pregnenolone [cytosol] ⇌ pregnenolone [endoplasmic reticulum]. MAR01937, no gene assigned.
- cortisol [cytosol] ⇌ cortisol [endoplasmic reticulum]. MAR01998, no gene assigned.
- estrone [cytosol] ⇌ estrone [endoplasmic reticulum]. MAR02039, no gene assigned.
- estrone-2,3-quinone [cytosol] ⇌ estrone-2,3-quinone [endoplasmic reticulum]. MAR02066, no gene assigned.
- estrone-3,4-quinone [cytosol] ⇌ estrone-3,4-quinone [endoplasmic reticulum]. MAR02081, no gene assigned.
- 17beta-estradiol-3,4-quinone [cytosol] ⇌ 17beta-estradiol-3,4-quinone [endoplasmic reticulum]. MAR02092, no gene assigned.
- 17beta-estradiol-2,3-quinone [cytosol] ⇌ 17beta-estradiol-2,3-quinone [endoplasmic reticulum]. MAR02103, no gene assigned.
- leukotriene B5 [cytosol] ⇌ leukotriene B5 [endoplasmic reticulum]. MAR02554, no gene assigned.
- 6-phospho-D-gluconate [cytosol] → 6-phospho-D-gluconate [endoplasmic reticulum]. MAR03953, no gene assigned. Closed in the default model.
- AMP [cytosol] + ATP [endoplasmic reticulum] ⇌ AMP [endoplasmic reticulum] + ATP [cytosol]. MAR04846, no gene assigned. PMID 14598172, 18406340, 9759482. MetaNetX MNXR96124.
- glucose-6-phosphate [cytosol] ⇌ glucose-6-phosphate [endoplasmic reticulum]. MAR04856, encoded by GPI or SLC37A4. PMID 11879177, 12062448. KEGG R02739; MetaNetX MNXR99911, MNXR99915.
- ribose-5-phosphate [cytosol] ⇌ ribose-5-phosphate [endoplasmic reticulum]. MAR04876, no gene assigned. MetaNetX MNXR103411.
- ribulose-5-phosphate [cytosol] ⇌ ribulose-5-phosphate [endoplasmic reticulum]. MAR04877, no gene assigned. PMID 16756494. MetaNetX MNXR105400.
- UDP-glucose [cytosol] → UDP-glucose [endoplasmic reticulum]. MAR04878, no gene assigned. PMID 7050120. MetaNetX MNXR105071. Closed in the default model.
- H2O [cytosol] → H2O [endoplasmic reticulum]. MAR04883, no gene assigned. PMID 3888072, 4684694. Rhea 29670, 29667; MetaNetX MNXR98641. Closed in the default model.
- O2 [cytosol] ⇌ O2 [endoplasmic reticulum]. MAR04894, no gene assigned. MetaNetX MNXR102090.
- ADP [endoplasmic reticulum] + ATP [cytosol] → ADP [cytosol] + ATP [endoplasmic reticulum]. MAR04906, encoded by NME1-NME2 or NME3 or NME4 or NME5 or NME7 or AK9 or NME6 or NME1 or NME2. PMID 1459, 18406340, 8132483, 14598172. KEGG R00124; MetaNetX MNXR96123.
- CoA [cytosol] → CoA [endoplasmic reticulum]. MAR04913, no gene assigned. PMID 14598172. MetaNetX MNXR96815. Closed in the default model.
- CO2 [cytosol] ⇌ CO2 [endoplasmic reticulum]. MAR04917, no gene assigned. PMID 3888072, 911815. MetaNetX MNXR96810.
- CMP [cytosol] ⇌ CMP [endoplasmic reticulum]. MAR04941, no gene assigned. PMID 7325681.
- N-acetyl-D-mannosamine [endoplasmic reticulum] → N-acetyl-D-mannosamine [extracellular]. MAR05012, no gene assigned. MetaNetX MNXR95277.
- apoA1 [cytosol] → apoA1 [endoplasmic reticulum]. MAR05205, no gene assigned. PMID 12006608. MetaNetX MNXR105391. Closed in the default model.
- VLDL [endoplasmic reticulum] → VLDL [extracellular]. MAR05245, no gene assigned. Closed in the default model.
- VLDL → 10385 TAG-VLDL pool + VLDL remnant in the extracellular. MAR00006 (EC 3.1.1.34, 3.1.1.23), encoded by MGLL or ABHD12 or SDC1 or HSPG2 or ABHD6 or LPL or GPIHBP1. Closed in the default model.
- H2O + TAG-VLDL pool → 1,2-diacylglycerol-VLDL pool + fatty acid-VLDL pool in the extracellular. MAR00007 (EC 3.1.1.34), encoded by LPL. KEGG R02250. Closed in the default model.
- 1,2-diacylglycerol-VLDL pool + H2O → 1-acylglycerol-VLDL pool + fatty acid-VLDL pool in the extracellular. MAR00008 (EC 3.1.1.34), encoded by LPL. KEGG R02687. Closed in the default model.
- 1-acylglycerol-VLDL pool [extracellular] → 1-acylglycerol-VLDL pool [cytosol]. MAR00009, no gene assigned. Closed in the default model.
- TAG-VLDL pool [extracellular] → TAG-VLDL pool [cytosol]. Triacylglycerol Transport (EC 3.1.6.2), no gene assigned. MetaNetX MNXR104712. Closed in the default model.
- TAG-VLDL pool [cytosol] → TAG-VLDL pool [extracellular]. Export of Triglyceride, no gene assigned. Closed in the default model.
- TAG-VLDL pool [cytosol] → TAG-VLDL pool [endoplasmic reticulum]. TAG-VLDL pool transport (Cytosol to Endoplasmic reticulum), no gene assigned. Closed in the default model.
- VLDL remnant [extracellular] → VLDL remnant [lysosome]. MAR05241, encoded by LDLR.
- H+ [cytosol] + Pi [cytosol] → H+ [endoplasmic reticulum] + Pi [endoplasmic reticulum]. MAR05342, encoded by SLC17A7 or SLC17A3. PMID 8691743. Rhea 29942, 29939; MetaNetX MNXR102871. Closed in the default model.
- PPi [cytosol] ⇌ PPi [endoplasmic reticulum]. MAR05347, no gene assigned. PMID 3031070, 6253473. MetaNetX MNXR103112.
- CDP-choline [cytosol] → CDP-choline [endoplasmic reticulum]. MAR05354, no gene assigned. MetaNetX MNXR105436. Closed in the default model.
- glucose-6-phosphate [cytosol] + Pi [endoplasmic reticulum] → glucose-6-phosphate [endoplasmic reticulum] + Pi [cytosol]. MAR06386, encoded by SLC37A4. PMID 12811562. MetaNetX MNXR99914.
- Na+ [cytosol] + Pi [cytosol] → Na+ [endoplasmic reticulum] + Pi [endoplasmic reticulum]. MAR06387, no gene assigned. PMID 17466261. MetaNetX MNXR102849. Closed in the default model.
- Pi [endoplasmic reticulum] + PPi [cytosol] → Pi [cytosol] + PPi [endoplasmic reticulum]. MAR06388, no gene assigned. PMID 8691743. MetaNetX MNXR106329. Closed in the default model.
- alpha-tocotrienol [cytosol] → alpha-tocotrienol [endoplasmic reticulum]. MAR06425, no gene assigned. Closed in the default model.
- 13-carboxy-alpha-tocotrienol [endoplasmic reticulum] → 13-carboxy-alpha-tocotrienol [cytosol]. MAR06430, no gene assigned. Closed in the default model.
- 13-carboxy-alpha-tocotrienol [cytosol] → 13-carboxy-alpha-tocotrienol [mitochondria]. MAR06431, no gene assigned.
- 13-carboxy-gamma-tocotrienol [endoplasmic reticulum] → 13-carboxy-gamma-tocotrienol [cytosol]. MAR06445, no gene assigned. Closed in the default model.
- 13-carboxy-gamma-tocotrienol [cytosol] → 13-carboxy-gamma-tocotrienol [mitochondria]. MAR06446, no gene assigned.
- gamma-tocopherol [cytosol] → gamma-tocopherol [endoplasmic reticulum]. MAR06463, no gene assigned. Closed in the default model.
- 13-carboxy-gamma-tocopherol [cytosol] → 13-carboxy-gamma-tocopherol [endoplasmic reticulum]. MAR06468, no gene assigned. Closed in the default model.
- alpha-tocopherol [cytosol] → alpha-tocopherol [endoplasmic reticulum]. MAR06475, no gene assigned. Closed in the default model.
- 13-carboxy-alpha-tocopherol [endoplasmic reticulum] → 13-carboxy-alpha-tocopherol [cytosol]. MAR06480, no gene assigned. Closed in the default model.
- 13-carboxy-alpha-tocopherol [cytosol] → 13-carboxy-alpha-tocopherol [mitochondria]. MAR06481, no gene assigned.
- dolichyl-phosphate [endoplasmic reticulum] → dolichyl-phosphate [cytosol]. MAR07257, no gene assigned. MetaNetX MNXR97746.
- dolichol [cytosol] → dolichol [endoplasmic reticulum]. MAR07262, no gene assigned. MetaNetX MNXR97703. Closed in the default model.
- dolichyl-phosphate-D-mannose [cytosol] → dolichyl-phosphate-D-mannose [endoplasmic reticulum]. MAR07272, no gene assigned. MetaNetX MNXR97709.
- G00006 [cytosol] → G00006 [endoplasmic reticulum]. MAR07273, no gene assigned.
- SAM [cytosol] → SAM [endoplasmic reticulum]. MAR07766, no gene assigned. MetaNetX MNXR95809. Closed in the default model.
- SAH [cytosol] → SAH [endoplasmic reticulum]. MAR07768, no gene assigned. MetaNetX MNXR95626. Closed in the default model.
- NAD+ [endoplasmic reticulum] → NAD+ [cytosol]. MAR07772, no gene assigned. MetaNetX MNXR101900. Closed in the default model.
- NADH [cytosol] → NADH [endoplasmic reticulum]. MAR07776, no gene assigned. MetaNetX MNXR101881. Closed in the default model.
- NADP+ [endoplasmic reticulum] → NADP+ [cytosol]. MAR07778, no gene assigned. MetaNetX MNXR101896.
- NADPH [cytosol] → NADPH [endoplasmic reticulum]. MAR07780, no gene assigned. MetaNetX MNXR101894.
- FADH2 [cytosol] → FADH2 [endoplasmic reticulum]. MAR07789, no gene assigned. MetaNetX MNXR99212.
- FAD [endoplasmic reticulum] → FAD [cytosol]. MAR07791, no gene assigned. MetaNetX MNXR99217.
- 11-deoxycortisol [cytosol] ⇌ 11-deoxycortisol [endoplasmic reticulum]. MAR07929, no gene assigned. MetaNetX MNXR94673.
- 11-deoxycorticosterone [cytosol] → 11-deoxycorticosterone [endoplasmic reticulum]. MAR07933, no gene assigned. MetaNetX MNXR94674. Closed in the default model.
- pregnenolone sulfate [cytosol] ⇌ pregnenolone sulfate [endoplasmic reticulum]. MAR07947, no gene assigned.
- dehydroepiandrosterone [cytosol] → dehydroepiandrosterone [endoplasmic reticulum]. MAR07953, no gene assigned. MetaNetX MNXR97404. Closed in the default model.
- testosterone [cytosol] ⇌ testosterone [endoplasmic reticulum]. MAR07956, no gene assigned. MetaNetX MNXR104959.
- 6beta-hydroxytestosterone [cytosol] → 6beta-hydroxytestosterone [endoplasmic reticulum]. MAR07960, no gene assigned. MetaNetX MNXR95098. Closed in the default model.
- estrone-glucuronide [cytosol] → estrone-glucuronide [endoplasmic reticulum]. MAR07963, no gene assigned. MetaNetX MNXR97962. Closed in the default model.
- androsterone-glucuronide [cytosol] ⇌ androsterone-glucuronide [endoplasmic reticulum]. MAR07966, no gene assigned. MetaNetX MNXR95837.
- estradiol-17beta [cytosol] → estradiol-17beta [endoplasmic reticulum]. MAR07969, no gene assigned. MetaNetX MNXR97957. Closed in the default model.
- etiocholan-3alpha-ol-17-one 3-glucuronide [cytosol] ⇌ etiocholan-3alpha-ol-17-one 3-glucuronide [endoplasmic reticulum]. MAR07981, no gene assigned. MetaNetX MNXR95624.
- estriol [cytosol] ⇌ estriol [endoplasmic reticulum]. MAR07983, no gene assigned. MetaNetX MNXR97960.
- 16-glucuronide-estriol [cytosol] ⇌ 16-glucuronide-estriol [endoplasmic reticulum]. MAR07985, no gene assigned. MetaNetX MNXR97959.
- 5-alpha-dihydrotestosterone [cytosol] → 5-alpha-dihydrotestosterone [endoplasmic reticulum]. MAR07988, no gene assigned. MetaNetX MNXR95060. Closed in the default model.
- 5alpha-dihydrotestosterone-glucuronide [cytosol] ⇌ 5alpha-dihydrotestosterone-glucuronide [endoplasmic reticulum]. MAR07989, no gene assigned. MetaNetX MNXR95057.
- N6,N6,N6-trimethyl-L-lysine [endoplasmic reticulum] → N6,N6,N6-trimethyl-L-lysine [cytosol]. MAR08030, no gene assigned. MetaNetX MNXR104900.
- N6,N6,N6-trimethyl-L-lysine [cytosol] ⇌ N6,N6,N6-trimethyl-L-lysine [extracellular]. Transport of N6, N6, N6-Trimethyl-L-Lysine, Diffusion, no gene assigned.
- ebastine [cytosol] → ebastine [endoplasmic reticulum]. MAR08058, no gene assigned. MetaNetX MNXR96687. Closed in the default model.
- hydroxylated-ebastine [cytosol] → hydroxylated-ebastine [endoplasmic reticulum]. MAR08060, no gene assigned. MetaNetX MNXR97870. Closed in the default model.
- sphingosine-1-phosphate [cytosol] ⇌ sphingosine-1-phosphate [endoplasmic reticulum]. MAR08234, no gene assigned. MetaNetX MNXR104490.
- sphingosine [cytosol] ⇌ sphingosine [endoplasmic reticulum]. MAR08236, no gene assigned. MetaNetX MNXR104484.
- sphinganine-1-phosphate [cytosol] ⇌ sphinganine-1-phosphate [endoplasmic reticulum]. MAR08239, no gene assigned. MetaNetX MNXR104482.
- L-gulono-1,4-lactone [cytosol] → L-gulono-1,4-lactone [endoplasmic reticulum]. MAR08347, no gene assigned. MetaNetX MNXR100470. Closed in the default model.
- D-glucurono-6,3-lactone [cytosol] → D-glucurono-6,3-lactone [endoplasmic reticulum]. MAR08350, no gene assigned. MetaNetX MNXR100149. Closed in the default model.
- L-gulonate [endoplasmic reticulum] → L-gulonate [cytosol]. MAR08351, no gene assigned. MetaNetX MNXR100474.
- acetaldehyde [cytosol] ⇌ acetaldehyde [endoplasmic reticulum]. MAR08358, no gene assigned. MetaNetX MNXR95212.
- glucosaminyl-acylphosphatidylinositol [cytosol] → glucosaminyl-acylphosphatidylinositol [endoplasmic reticulum]. MAR08382, no gene assigned. MetaNetX MNXR99926.
- androsterone [cytosol] ⇌ androsterone [endoplasmic reticulum]. MAR08594, no gene assigned. MetaNetX MNXR95838.
- retinoyl-glucuronide [endoplasmic reticulum] → retinoyl-glucuronide [cytosol]. MAR08715, no gene assigned. MetaNetX MNXR104009.
- retinoyl-glucuronide [cytosol] → retinoyl-glucuronide [extracellular]. MAR08714, no gene assigned. MetaNetX MNXR104009.
- 13-cis-retinoate [cytosol] → 13-cis-retinoate [endoplasmic reticulum]. MAR08716, no gene assigned. MetaNetX MNXR103427.
- 13-cis-retinoyl-glucuronide [endoplasmic reticulum] → 13-cis-retinoyl-glucuronide [cytosol]. MAR08719, no gene assigned. MetaNetX MNXR104010. Closed in the default model.
- 13-cis-retinoyl-glucuronide [cytosol] → 13-cis-retinoyl-glucuronide [extracellular]. MAR08718, no gene assigned. MetaNetX MNXR104010.
- testosterone glucuronide [cytosol] ⇌ testosterone glucuronide [endoplasmic reticulum]. MAR08851, no gene assigned. MetaNetX MNXR104956.
- thromboxane A2 [cytosol] ⇌ thromboxane A2 [endoplasmic reticulum]. MAR08855, no gene assigned. MetaNetX MNXR104980.
- 4-hydroxy-17beta-estradiol [cytosol] → 4-hydroxy-17beta-estradiol [endoplasmic reticulum]. MAR08906, no gene assigned. MetaNetX MNXR100610. Closed in the default model.
- mannose [endoplasmic reticulum] → mannose [cytosol]. MAR08919, no gene assigned. MetaNetX MNXR101402.
- 1,2-diacylglycerol-LD-PE pool [endoplasmic reticulum] → 1,2-diacylglycerol-LD-PE pool [cytosol]. MAR09625, no gene assigned.
- LacCer pool [endoplasmic reticulum] ⇌ LacCer pool [cytosol]. MAR09627, no gene assigned.
- LacCer pool [cytosol] ⇌ LacCer pool [extracellular]. MAR09640, no gene assigned.
- LacCer pool [cytosol] ⇌ LacCer pool [lysosome]. MAR08202, no gene assigned. MetaNetX MNXR99978.
- LacCer pool [cytosol] ⇌ LacCer pool [Golgi apparatus]. MAR08145, no gene assigned. MetaNetX MNXR99976.
- GSSG [endoplasmic reticulum] ⇌ GSSG [cytosol]. MAR09628, no gene assigned.
- ATP [cytosol] + GSSG [cytosol] + H2O [cytosol] → ADP [cytosol] + GSSG [extracellular] + H+ [cytosol] + Pi [cytosol]. Oxidized Glutathione Irreversible Active Transport (Rbc), no gene assigned. PMID 21749716. MetaNetX MNXR100444.
- gpi_sig [endoplasmic reticulum] ⇌ gpi_sig [cytosol]. MAR09629, no gene assigned.
- gpi_sig [cytosol] ⇌ gpi_sig [extracellular]. MAR09635, no gene assigned.
- m3gacpail_prot heparan sulfate [endoplasmic reticulum] ⇌ m3gacpail_prot heparan sulfate [cytosol]. MAR09630, no gene assigned.
- m3gacpail_prot heparan sulfate [cytosol] ⇌ m3gacpail_prot heparan sulfate [extracellular]. MAR09658, no gene assigned.
- mem2emgacpail_prot heparan sulfate [endoplasmic reticulum] ⇌ mem2emgacpail_prot heparan sulfate [cytosol]. MAR09631, no gene assigned.
- mem2emgacpail_prot heparan sulfate [cytosol] ⇌ mem2emgacpail_prot heparan sulfate [extracellular]. MAR09663, no gene assigned.
- dem2emgacpail_prot heparan sulfate [endoplasmic reticulum] ⇌ dem2emgacpail_prot heparan sulfate [cytosol]. MAR09632, no gene assigned.
- dem2emgacpail_prot heparan sulfate [cytosol] ⇌ dem2emgacpail_prot heparan sulfate [extracellular]. MAR09654, no gene assigned.
- dgpi_prot heparan sulfate [endoplasmic reticulum] ⇌ dgpi_prot heparan sulfate [cytosol]. MAR09633, no gene assigned.
- dgpi_prot heparan sulfate [cytosol] ⇌ dgpi_prot heparan sulfate [extracellular]. MAR09653, no gene assigned.
- ethanolamine-phosphate [endoplasmic reticulum] ⇌ ethanolamine-phosphate [cytosol]. MAR09634, no gene assigned.
- ethanolamine-phosphate [extracellular] ⇌ ethanolamine-phosphate [cytosol]. Transport of Ethanolamine Phosphate, no gene assigned.
- deoxycholoyl-CoA [endoplasmic reticulum] ⇌ deoxycholoyl-CoA [cytosol]. MAR09716, no gene assigned.
- phosphatidate-LD-PC pool [endoplasmic reticulum] → phosphatidate-LD-PC pool [cytosol]. MAR09724, no gene assigned. Closed in the default model.
- glycophosphatidylinositol-(GPI)-anchored-protein-precursor [endoplasmic reticulum] ⇌ glycophosphatidylinositol-(GPI)-anchored-protein-precursor [cytosol]. MAR09732, no gene assigned.
- glycophosphatidylinositol-(GPI)-anchored-protein-precursor [cytosol] ⇌ glycophosphatidylinositol-(GPI)-anchored-protein-precursor [extracellular]. MAR09731, no gene assigned.
- 10-formyl-THF [cytosol] → 10-formyl-THF [mitochondria]. 10-Formyltetrahydrofolate Mitochondrial Transport via Diffusion, no gene assigned. PMID 11375437. MetaNetX MNXR94672. Closed in the default model.
- 5-hydroxy-L-tryptophan [cytosol] + ATP [cytosol] + H2O [cytosol] → 5-hydroxy-L-tryptophan [extracellular] + ADP [cytosol] + H+ [cytosol] + Pi [cytosol]. 5-Hydroxy-L-Tryptophan Secretion via Secretory Vesicle (ATP Driven) (EC 1.13.11.52), encoded by SLC18A1 or SLC18A2. PMID 12827358, 15383652. MetaNetX MNXR95084. Closed in the default model.
- provitamin D3 [endoplasmic reticulum] → provitamin D3 [cytosol]. Cholesterol Precursor Intracellular Transport, no gene assigned. MetaNetX MNXR95108. Closed in the default model.
- ATP [cytosol] + H2O [cytosol] + provitamin D3 [cytosol] → ADP [cytosol] + H+ [cytosol] + Pi [cytosol] + provitamin D3 [extracellular]. Transport of Cholesta-5, 7-Dien-3Beta-Ol, Active Transport (EC 3.1.1.4), no gene assigned. Closed in the default model.
- provitamin D3 [cytosol] ⇌ provitamin D3 [extracellular]. Transport of Cholesta-5, 7-Dien-3Beta-Ol, Diffusion (EC 3.1.1.4), no gene assigned.
- acetyl-CoA [cytosol] ⇌ acetyl-CoA [endoplasmic reticulum]. Acetyl Coenzyme A Transport, encoded by SLC33A1. MetaNetX MNXR95223.
- (7Z,10Z,13Z,16Z)-docosatetraenoyl-CoA [cytosol] ⇌ (7Z,10Z,13Z,16Z)-docosatetraenoyl-CoA [peroxisome]. Fatty Acid Intracellular Transport, no gene assigned. MetaNetX MNXR95485.
- adrenaline [cytosol] + ATP [cytosol] + H2O [cytosol] → ADP [cytosol] + adrenaline [extracellular] + H+ [cytosol] + Pi [cytosol]. Adrenaline Secretion via Secretory Vesicle (ATP Driven), encoded by SLC18A1 or SLC18A2. PMID 12827358, 15383652. MetaNetX MNXR95488. Closed in the default model.
- ATP [cytosol] + H2O [cytosol] → ADP [cytosol] + H+ [lysosome] + Pi [cytosol]. V-Type ATPase, H+ Transporting, Lysosomal (EC 3.6.3.14), encoded by ((ATP6V0A4 and ATP6V0E1 and ATP6V0B and ATP6V0D2 and ATP6V0C) or (ATP6V0E1 and ATP6V0B and ATP6V0D2 and ATP6V0A2 and ATP6V0C) or (ATP6V0A4 and ATP6V0E1 and ATP6V0B and ATP6V0D1 and ATP6V0C) or (ATP6V0A1 and ATP6V0E1 and ATP6V0B and ATP6V0D2 and ATP6V0C) or (ATP6V0A1 and ATP6V0E1 and ATP6V0B and ATP6V0D1 and ATP6V0C) or (TCIRG1 and ATP6V0E1 and ATP6V0B and ATP6V0D1 and ATP6V0C) or (ATP6V0E1 and ATP6V0B and ATP6V0D1 and ATP6V0A2 and ATP6V0C) or (TCIRG1 and ATP6V0E1 and ATP6V0B and ATP6V0D2 and ATP6V0C)) and ((ATP6V1H and ATP6V1D and ATP6V1A and ATP6V1F and ATP6V1G1 and ATP6V1B2 and ATP6V1C1 and ATP6V1E2) or (ATP6V1H and ATP6V1D and ATP6V1A and ATP6V1B1 and ATP6V1F and ATP6V1G1 and ATP6V1C1 and ATP6V1E2) or (ATP6V1H and ATP6V1D and ATP6V1A and ATP6V1F and ATP6V1G1 and ATP6V1C2 and ATP6V1B2 and ATP6V1E2) or (ATP6V1H and ATP6V1D and ATP6V1A and ATP6V1F and ATP6V1E1 and ATP6V1G1 and ATP6V1B2 and ATP6V1C1) or (ATP6V1H and ATP6V1D and ATP6V1A and ATP6V1B1 and ATP6V1F and ATP6V1E1 and ATP6V1G1 and ATP6V1C1) or (ATP6V1H and ATP6V1D and ATP6V1A and ATP6V1F and ATP6V1B2 and ATP6V1C1 and ATP6V1G2 and ATP6V1E2) or (ATP6V1H and ATP6V1D and ATP6V1A and ATP6V1F and ATP6V1C2 and ATP6V1B2 and ATP6V1G2 and ATP6V1E2) or (ATP6V1H and ATP6V1D and ATP6V1A and ATP6V1F and ATP6V1E1 and ATP6V1B2 and ATP6V1C1 and ATP6V1G2) or (ATP6V1H and ATP6V1D and ATP6V1A and ATP6V1B1 and ATP6V1F and ATP6V1E1 and ATP6V1G3 and ATP6V1C1) or (ATP6V1H and ATP6V1D and ATP6V1A and ATP6V1F and ATP6V1C2 and ATP6V1B2 and ATP6V1G3 and ATP6V1E2) or (ATP6V1H and ATP6V1D and ATP6V1A and ATP6V1B1 and ATP6V1F and ATP6V1E1 and ATP6V1C2 and ATP6V1G2) or (ATP6V1H and ATP6V1D and ATP6V1A and ATP6V1B1 and ATP6V1F and ATP6V1C2 and ATP6V1G2 and ATP6V1E2) or (ATP6V1H and ATP6V1D and ATP6V1A and ATP6V1B1 and ATP6V1F and ATP6V1E1 and ATP6V1C1 and ATP6V1G2) or (ATP6V1H and ATP6V1D and ATP6V1A and ATP6V1F and ATP6V1B2 and ATP6V1G3 and ATP6V1C1 and ATP6V1E2) or (ATP6V1H and ATP6V1D and ATP6V1A and ATP6V1F and ATP6V1E1 and ATP6V1B2 and ATP6V1G3 and ATP6V1C1) or (ATP6V1H and ATP6V1D and ATP6V1A and ATP6V1B1 and ATP6V1F and ATP6V1C1 and ATP6V1G2 and ATP6V1E2) or (ATP6V1H and ATP6V1D and ATP6V1A and ATP6V1B1 and ATP6V1F and ATP6V1G3 and ATP6V1C1 and ATP6V1E2) or (ATP6V1H and ATP6V1D and ATP6V1A and ATP6V1F and ATP6V1E1 and ATP6V1C2 and ATP6V1B2 and ATP6V1G3) or (ATP6V1H and ATP6V1D and ATP6V1A and ATP6V1F and ATP6V1E1 and ATP6V1C2 and ATP6V1B2 and ATP6V1G2) or (ATP6V1H and ATP6V1D and ATP6V1A and ATP6V1B1 and ATP6V1F and ATP6V1E1 and ATP6V1C2 and ATP6V1G3) or (ATP6V1H and ATP6V1D and ATP6V1A and ATP6V1B1 and ATP6V1F and ATP6V1C2 and ATP6V1G3 and ATP6V1E2) or (ATP6V1H and ATP6V1D and ATP6V1A and ATP6V1B1 and ATP6V1F and ATP6V1G1 and ATP6V1C2 and ATP6V1E2) or (ATP6V1H and ATP6V1D and ATP6V1A and ATP6V1B1 and ATP6V1F and ATP6V1E1 and ATP6V1G1 and ATP6V1C2) or (ATP6V1H and ATP6V1D and ATP6V1A and ATP6V1F and ATP6V1E1 and ATP6V1G1 and ATP6V1C2 and ATP6V1B2)). PMID 10224039, 12628346. Rhea 13066, 13065; MetaNetX MNXR96136.
- benzoate [extracellular] ⇌ benzoate [cytosol]. Benzoate Transport (Diffusion) (EC 3.5.1.6), no gene assigned. Rhea 32814, 32811; MetaNetX MNXR96370.
- benzoate [cytosol] ⇌ benzoate [endoplasmic reticulum]. Benzene Transporter, Endoplasmic Reticulum, no gene assigned. Rhea 32814, 32811; MetaNetX MNXR96370.
- benzoate [cytosol] ⇌ benzoate [mitochondria]. Intracellular Transport of Benzoate, no gene assigned. Rhea 32814, 32811.
- CDP-diacylglycerol-LD-PI pool [cytosol] ⇌ CDP-diacylglycerol-LD-PI pool [mitochondria]. Intracellular Transport (EC 1.1.1.197), no gene assigned. MetaNetX MNXR96550.
- (7Z,10Z,13Z,16Z,19Z)-docosapentaenoyl-CoA [cytosol] → (7Z,10Z,13Z,16Z,19Z)-docosapentaenoyl-CoA [peroxisome]. Fatty Acid Intracellular Transport, no gene assigned. MetaNetX MNXR96770. Closed in the default model.
- ceramide-1P pool [cytosol] → ceramide-1P pool [extracellular]. Crmp Hs Transport (EC 2.7.7.15), no gene assigned. PMID 15585321. MetaNetX MNXR96892. Closed in the default model.
- 4,8-dimethylnonanoylcarnitine [peroxisome] ⇌ 4,8-dimethylnonanoylcarnitine [mitochondria]. Carnitine Transport Peroxisome to Mitochondria, no gene assigned. PMID 12814641, 15464416. MetaNetX MNXR96433.
- glycochenodeoxycholate [peroxisome] ⇌ glycochenodeoxycholate [cytosol]. Bile Acid Intracellular Transport (EC 1.14.19.1), no gene assigned. MetaNetX MNXR97264.
- glycochenodeoxycholate [cytosol] + lepidimoide [cytosol] → glycochenodeoxycholate [extracellular] + lepidimoide [extracellular]. MAR01859, no gene assigned. MetaNetX MNXR105430. Closed in the default model.
- glycochenodeoxycholate [extracellular] ⇌ glycochenodeoxycholate [cytosol]. Bile Acid Intracellular Transport (EC 1.14.19.1), no gene assigned. MetaNetX MNXR97264.
- dihydrofolate [cytosol] ⇌ dihydrofolate [mitochondria]. Dihydrofolate Reversible Mitochondrial Transport (EC 2.8.2.2), no gene assigned. PMID 11375437. MetaNetX MNXR97404.
- farnesyl-PP [peroxisome] → farnesyl-PP [cytosol]. Lipid, Flip-Flop Intracellular Transport (EC 6.3.2.17), no gene assigned. PMID 12840657. MetaNetX MNXR99646. Closed in the default model.
- farnesyl-PP [cytosol] ⇌ farnesyl-PP [endoplasmic reticulum]. Transport of Farnesyl Diphosphate into the Endoplasmic Reticulum, no gene assigned. MetaNetX MNXR99646.
- farnesyl-PP [peroxisome] ⇌ farnesyl-PP [endoplasmic reticulum]. Lipid, Flip-Flop Intracellular Transport (EC 6.3.2.17), no gene assigned. PMID 12121718, 12840657, 14713247. MetaNetX MNXR99646.
- Ley Glycolipid [extracellular] → Ley Glycolipid [cytosol]. Blood Group Intracellular Transport, no gene assigned. MetaNetX MNXR99686. Closed in the default model.
- Ley Glycolipid [Golgi apparatus] → Ley Glycolipid [cytosol]. Blood Group Intracellular Transport, no gene assigned. MetaNetX MNXR99686. Closed in the default model.
- Leb Glycolipid [extracellular] → Leb Glycolipid [cytosol]. Blood Group Intracellular Transport, no gene assigned. MetaNetX MNXR99694. Closed in the default model.
- Leb Glycolipid [Golgi apparatus] → Leb Glycolipid [cytosol]. Blood Group Intracellular Transport (EC 3.2.1.51), no gene assigned. MetaNetX MNXR99694. Closed in the default model.
- Galactosyl Glucosyl Ceramide [cytosol] ⇌ Galactosyl Glucosyl Ceramide [Golgi apparatus]. Transport of Galactosyl Glucosyl Ceramide (EC 3.2.1.23), no gene assigned. MetaNetX MNXR99974.
- Galactosyl Glucosyl Ceramide [cytosol] ⇌ Galactosyl Glucosyl Ceramide [lysosome]. Transport of Galactosyl Glucosyl Ceramide (EC 3.2.1.23), no gene assigned. MetaNetX MNXR99974.
- glycocholate [peroxisome] ⇌ glycocholate [cytosol]. Bile Acid Intracellular Transport, no gene assigned. MetaNetX MNXR100073.
- glycocholate [cytosol] + lepidimoide [cytosol] → glycocholate [extracellular] + lepidimoide [extracellular]. MAR01852, encoded by SLC10A1. PMID 15975683. MetaNetX MNXR105413. Closed in the default model.
- glycocholate [extracellular] + HCO3- [cytosol] → glycocholate [cytosol] + HCO3- [extracellular]. MAR08879, encoded by SLCO1A2 or SLCO1B3 or SLCO1B1. MetaNetX MNXR100072. Closed in the default model.
- glycocholate [extracellular] → glycocholate [cytosol]. Bile Acid Intracellular Transport (EC 2.4.1.88), no gene assigned. MetaNetX MNXR100073. Closed in the default model.
- GDP [cytosol] ⇌ GDP [Golgi apparatus]. Transport of Guanosine-5'-Diphosphate (EC 2.1.2.10), no gene assigned. MetaNetX MNXR100096.
- (S)-Glycerate [cytosol] → (S)-Glycerate [extracellular]. Secretion of L-Glycerate (EC 1.2.3.5), no gene assigned. PMID 9604805. MetaNetX MNXR100342.
- (2E)-hexadecenoyl-CoA [cytosol] → (2E)-hexadecenoyl-CoA [peroxisome]. Transport of Trans-Hexadec-2-Enoyl Coenzyme A, no gene assigned. MetaNetX MNXR100584. Closed in the default model.
- ATP [cytosol] + H2O [cytosol] + K+ [extracellular] → ADP [cytosol] + H+ [extracellular] + K+ [cytosol] + Pi [cytosol]. H+/K+ Gastric/Non-Gastric P-ATPase And ABC ATPase (EC 3.6.3.10), encoded by ATP4A and ATP4B. PMID 2160952, 7900835. MetaNetX MNXR100657. Closed in the default model.
- HMG-CoA [cytosol] → HMG-CoA [peroxisome]. Hydroxymethylglutaryl Coenzyme A Reversible Peroxisomal Transport, no gene assigned. PMID 14713247. MetaNetX MNXR100661. Closed in the default model.
- H+ [cytosol] → H+ [endoplasmic reticulum]. H Transporter, Endoplasmic Reticulum, no gene assigned. Rhea 34982, 34979; MetaNetX MNXR100765. Closed in the default model.
- H+ [cytosol] → H+ [peroxisome]. H Transporter, Peroxisome, no gene assigned. Rhea 34982, 34979; MetaNetX MNXR100765. Closed in the default model.
- lactose [Golgi apparatus] → lactose [extracellular]. Lactose Transport from Golgi to Extracellular (Via Vesicle) (EC 1.14.13.9), no gene assigned. MetaNetX MNXR101027. Closed in the default model.
- ATP [cytosol] + H2O [cytosol] + lipoic acid [extracellular] + Na+ [extracellular] → ADP [cytosol] + H+ [cytosol] + lipoic acid [cytosol] + Na+ [cytosol] + Pi [cytosol]. Transport of Lipoate  via Sodium Symport, encoded by SLC5A6. PMID 10329687, 10334869, 12646417, 15561972, 9516450. MetaNetX MNXR101093.
- 2-lysolecithin pool [extracellular] ⇌ 2-lysolecithin pool [cytosol]. Lysophosphatidylcholine Transport, no gene assigned. PMID 9430701. MetaNetX MNXR101130.
- 1-acylglycerol-3P pool [extracellular] ⇌ 1-acylglycerol-3P pool [cytosol]. Monoacylglycerol 2 Transport (EC 1.2.1.5), no gene assigned. PMID 10344773. MetaNetX MNXR101333.
- Na+ [extracellular] → Na+ [cytosol]. Sodium Transport (Uniport), encoded by SLC5A1 or SLC5A5 or SLC5A3. PMID 10893432, 11024018, 11034615, 12679487, 12748858, 1372904, 15546855, 2490366, 7537337, 7789985, 8063771, 8559252, 8806637, 9341168. MetaNetX MNXR101804. Closed in the default model.
- Na+ [cytosol] + NH4+ [extracellular] → Na+ [extracellular] + NH4+ [cytosol]. Sodium/Ammonium Proton Antiporter, encoded by SLC9A3 or SLC9A1 or SLC9A2. PMID 10444453, 12845533, 2536298, 2581505, 7631746, 8199403, 8595899. MetaNetX MNXR101916. Closed in the default model.
- H+ [extracellular] + NH4+ [cytosol] → H+ [cytosol] + NH4+ [extracellular]. Transport of Ammonium ion via Proton Antiport (EC 2.7.4.6), encoded by RHAG or RHBG. PMID 10444453, 11024028, 12920597, 1417776, 14966114, 15284342, 8595899. MetaNetX MNXR101951. Closed in the default model.
- octanoyl-CoA [cytosol] ⇌ octanoyl-CoA [peroxisome]. Fatty Acid Intracellular Transport, no gene assigned. MetaNetX MNXR102138.
- oxalate [peroxisome] → oxalate [cytosol]. Oxalate Transport Out of Peroxisome (EC 4.1.1.23), no gene assigned. PMID 15240345. MetaNetX MNXR102238. Closed in the default model.
- phosphatidate-LD-TAG pool [cytosol] → phosphatidate-LD-TAG pool [nucleus]. Phosphatidate Transport, Nuclear, no gene assigned. MetaNetX MNXR102388. Closed in the default model.
- ATP [cytosol] + H2O [cytosol] + PC-LD pool [mitochondria] → ADP [cytosol] + H+ [cytosol] + PC-LD pool [cytosol] + Pi [cytosol]. Phosphatidylcholine Flippase (EC 3.6.3.1), encoded by ATP10A. PMID 10856717, 11353404. MetaNetX MNXR102401. Closed in the default model.
- ATP [cytosol] + H2O [cytosol] + PC-LD pool [cytosol] → ADP [cytosol] + H+ [cytosol] + PC-LD pool [extracellular] + Pi [cytosol]. MAR00476, encoded by ABCB4 or ABCA1. PMID 16858612. MetaNetX MNXR102419.
- PC-LD pool [cytosol] ⇌ PC-LD pool [Golgi apparatus]. MAR00734, no gene assigned.
- PC-LD pool [cytosol] → PC-LD pool [extracellular]. Transport of Phosphatidylcholine, no gene assigned. MetaNetX MNXR102406. Closed in the default model.
- PC-LD pool [cytosol] → PC-LD pool [nucleus]. Phosphatidylcholine Scramblase, no gene assigned. Closed in the default model.
- Phytanate [extracellular] ⇌ Phytanate [cytosol]. Fatty Acid Transport via Diffusion (EC 1.14.99.1), no gene assigned. MetaNetX MNXR102660.
- Pi [endoplasmic reticulum] ⇌ Pi [cytosol]. Phosphate Transport, Endoplasmic Reticulum, encoded by SLC37A4. PMID 11879177. Rhea 32826, 32823; MetaNetX MNXR102871.
- Pi [cytosol] ⇌ Pi [peroxisome]. Phosphate Transporter, Peroxisome (EC 2.4.1.198), no gene assigned. Rhea 32826, 32823; MetaNetX MNXR102871.
- 2(S)-pristanal [peroxisome] ⇌ 2(S)-pristanal [cytosol]. Transport of Pristanal, Peroxisomal, no gene assigned. MetaNetX MNXR103182.
- pristanic acid [peroxisome] → pristanic acid [cytosol]. Transport of Pristanic Acid, Peroxisomal (EC 1.13.11.27), no gene assigned. MetaNetX MNXR103185. Closed in the default model.
- ATP [cytosol] + H2O [cytosol] + pristanic acid [cytosol] → ADP [cytosol] + H+ [cytosol] + Pi [cytosol] + pristanic acid [extracellular]. Transport (ATP-Dependent) into Extracellular Space, no gene assigned. PMID 9831619, 5555776, 23104810.
- retinyl-ester [cytosol] → retinyl-ester [extracellular]. Fatty Acid Retinol Efflux, no gene assigned. PMID 1503811. MetaNetX MNXR103996.
- Fatty Acid 9-Cis-Retinol [cytosol] → Fatty Acid 9-Cis-Retinol [extracellular]. Fatty Acid Retinol Efflux (9-Cis), no gene assigned. PMID 1503811. MetaNetX MNXR103997. Closed in the default model.
- Protein-Linked Serine Or Threonine Residue (O-Glycosylation Site) [Golgi apparatus] → Protein-Linked Serine Or Threonine Residue (O-Glycosylation Site) [lysosome]. Ser/Thr Transport (from Golgi to Lysosome), no gene assigned. PMID 10811962, 11161786. MetaNetX MNXR104656. Closed in the default model.
- 2 H2O [mitochondria] + thiamin-PP [cytosol] → 2 H2O [cytosol] + thiamin-PP [mitochondria]. Thiamine Diphosphate Transport in via Anion Antiport, Mitochondria, no gene assigned. PMID 12014993. MetaNetX MNXR104824.
- 3 H2O [extracellular] + thiamin-PPP [cytosol] → 3 H2O [cytosol] + thiamin-PPP [extracellular]. Thiamine Triphosphate Transport in via Anion Antiport, encoded by SLC19A1. PMID 10542220, 14770311. MetaNetX MNXR104826.
- (5Z,8Z,11Z,14Z,17Z)-eicosapentaenoyl-CoA [cytosol] ⇌ (5Z,8Z,11Z,14Z,17Z)-eicosapentaenoyl-CoA [peroxisome]. Fatty Acid Intracellular Transport, no gene assigned. MetaNetX MNXR104902.

Subsystem: Transport reactions